Fatty acid synthesis in an organism or community that the file does not name
Subsystem of SRR9220104.asm1 (Gibbons-Lab/2021_microbiome_course_data), a genome-scale metabolic model of an organism or community that the file does not name. It holds 4 reactions and 8 genes.
The model file names no subsystems; reactions are grouped by the subsystem or pathway that their identifiers have in BiGG, VMH, KEGG or MetaCyc, so a group may be only a fragment of its pathway.

1. Fatty acid biosynthesis (n-C14:1) (FASC141ACP)
   Dodecanoyl-ACP (n-C12:0ACP) + 2 H+ + Malonyl-[acyl-carrier protein] + Nicotinamide adenine dinucleotide phosphate - reduced → Acyl carrier protein + CO2 + H2O + Nicotinamide adenine dinucleotide phosphate + Cis-tetradec-7-enoyl-[acyl-carrier protein] (n-C14:1)  (cytosol)
   Genes: (k141_251_326 and k141_441_101 and k141_441_103 and k141_441_104) or (k141_251_326 and k141_441_101 and k141_441_104 and k141_442_454)

2. B-ketoacyl synthetase (octadecanoate) (KAS13), EC 2.3.1.41
   Acetyl-CoA + 23 H+ + 8 Malonyl CoA + 16 Nicotinamide adenine dinucleotide phosphate - reduced → 8 CO2 + 9 Coenzyme A + 7 H2O + 16 Nicotinamide adenine dinucleotide phosphate + Octadecanoate (n-C18:0)  (cytosol)
   Genes: (k141_440_134 and k141_441_101 and k141_441_103 and k141_441_104 and k141_441_105) or (k141_251_326 and k141_31_89 and k141_441_101 and k141_441_103 and k141_441_104 and k141_441_105)

3. B-ketoacyl synthetase (n-C18:1) (KAS17)
   Acetyl-CoA + 22 H+ + 8 Malonyl CoA + 15 Nicotinamide adenine dinucleotide phosphate - reduced → 8 CO2 + 9 Coenzyme A + 7 H2O + 15 Nicotinamide adenine dinucleotide phosphate + Octadecenoate (n-C18:1)  (cytosol)
   Genes: (k141_440_134 and k141_441_101 and k141_441_103 and k141_441_104 and k141_441_105) or (k141_251_326 and k141_31_89 and k141_441_101 and k141_441_103 and k141_441_104 and k141_441_105)

4. B-ketoacyl synthetase (n-C16:1) (KAS7)
   Acetyl-CoA + 19 H+ + 7 Malonyl CoA + 13 Nicotinamide adenine dinucleotide phosphate - reduced → 7 CO2 + 8 Coenzyme A + 6 H2O + Hexadecenoate (n-C16:1) + 13 Nicotinamide adenine dinucleotide phosphate  (cytosol)
   Genes: (k141_440_134 and k141_441_101 and k141_441_103 and k141_441_104 and k141_441_105) or (k141_251_326 and k141_31_89 and k141_441_101 and k141_441_103 and k141_441_104 and k141_441_105)